fatty acid salvage in an organism or community that the file does not name
Subsystem of GCA_013009555.1 (dienerlab/2026_strain_course), a genome-scale metabolic model of an organism or community that the file does not name. It holds 33 reactions and 2 genes.

- ATP + CoA + Butyrate => H+ + AMP + PPi + Butyryl-CoA in the cytosol. Butanoate:CoA ligase (AMP-forming) (EC 6.2.1.2, 6.2.1.3), encoded by CP046176_1_1600 or CP046176_1_345. KEGG R01176; MetaNetX MNXR106852.
- ATP + CoA + Palmitate => H+ + AMP + PPi + Palmitoyl-CoA in the cytosol. Palmitate:CoA ligase (AMP-forming) (EC 6.2.1.2, 6.2.1.3), encoded by CP046176_1_1600 or CP046176_1_345. KEGG R01280; MetaNetX MNXR99153.
- ATP + CoA + fa1 => AMP + PPi + fa1coa in the cytosol. FACOAL140(ISO) (EC 6.2.1.2, 6.2.1.3), encoded by CP046176_1_1600 or CP046176_1_345.
- ATP + CoA + fa4 => AMP + PPi + fa4coa in the cytosol. FACOAL150(anteiso) (EC 6.2.1.2, 6.2.1.3), encoded by CP046176_1_1600 or CP046176_1_345.
- ATP + CoA + fa3 => AMP + PPi + fa3coa in the cytosol. FACOAL150(ISO) (EC 6.2.1.2, 6.2.1.3), encoded by CP046176_1_1600 or CP046176_1_345.
- ATP + CoA + fa6 => AMP + PPi + fa6coa in the cytosol. FACOAL160(ISO) (EC 6.2.1.2, 6.2.1.3), encoded by CP046176_1_1600 or CP046176_1_345.
- ATP + CoA + fa12 => AMP + PPi + fa12coa in the cytosol. FACOAL170(anteiso) (EC 6.2.1.2, 6.2.1.3), encoded by CP046176_1_1600 or CP046176_1_345.
- ATP + CoA + fa11 => AMP + PPi + fa11coa in the cytosol. FACOAL170(ISO) (EC 6.2.1.2, 6.2.1.3), encoded by CP046176_1_1600 or CP046176_1_345.
- ATP + CoA + Myristic acid => H+ + AMP + PPi + Myristoyl-CoA in the cytosol. acyl-coenzyme A ligase (EC 6.2.1.2, 6.2.1.3), encoded by CP046176_1_1600 or CP046176_1_345.
- ATP [cytosol] + CoA [cytosol] + H+ [extracellular space] + Decanoate [extracellular space] => 2 H+ [cytosol] + AMP [cytosol] + PPi [cytosol] + Decanoyl-CoA [cytosol]. fatty-acid-CoA ligase (decanoate transport via vectoral Co-A coupling) (EC 6.2.1.2, 6.2.1.3), encoded by CP046176_1_1600 or CP046176_1_345.
- ATP [cytosol] + CoA [cytosol] + H+ [extracellular space] + ddca [extracellular space] => 2 H+ [cytosol] + AMP [cytosol] + PPi [cytosol] + Lauroyl-CoA [cytosol]. fatty-acid-CoA ligase (dodecanoate transport via vectoral Co-A coupling) (EC 6.2.1.2, 6.2.1.3), encoded by CP046176_1_1600 or CP046176_1_345.
- ATP [cytosol] + CoA [cytosol] + H+ [extracellular space] + Myristic acid [extracellular space] => 2 H+ [cytosol] + AMP [cytosol] + PPi [cytosol] + Myristoyl-CoA [cytosol]. fatty-acid-CoA ligase (tetradecanoate transport via vectoral Co-A coupling) (EC 6.2.1.2, 6.2.1.3), encoded by CP046176_1_1600 or CP046176_1_345.
- ATP [cytosol] + CoA [cytosol] + H+ [extracellular space] + tetradecenoate [extracellular space] => H+ [cytosol] + AMP [cytosol] + PPi [cytosol] + Tetradecenoyl-CoA [cytosol]. fatty-acid-CoA ligase (tetradecenoate transport via vectoral Co-A coupling) (EC 6.2.1.2, 6.2.1.3), encoded by CP046176_1_1600 or CP046176_1_345.
- ATP [cytosol] + CoA [cytosol] + H+ [extracellular space] + Palmitate [extracellular space] => 2 H+ [cytosol] + AMP [cytosol] + PPi [cytosol] + Palmitoyl-CoA [cytosol]. fatty-acid-CoA ligase (hexadecanoate transport via vectoral Co-A coupling) (EC 6.2.1.2, 6.2.1.3), encoded by CP046176_1_1600 or CP046176_1_345.
- ATP [cytosol] + CoA [cytosol] + H+ [extracellular space] + hexadecenoate [extracellular space] => H+ [cytosol] + AMP [cytosol] + PPi [cytosol] + Hexadecenoyl-CoA [cytosol]. fatty-acid-CoA ligase (hexadecenoate transport via vectoral Co-A coupling) (EC 6.2.1.2, 6.2.1.3), encoded by CP046176_1_1600 or CP046176_1_345.
- ATP [cytosol] + CoA [cytosol] + H+ [extracellular space] + ocdca [extracellular space] => 2 H+ [cytosol] + AMP [cytosol] + PPi [cytosol] + strcoa [cytosol]. fatty-acid-CoA ligase (octadecanoate transport via vectoral Co-A coupling) (EC 6.2.1.2, 6.2.1.3), encoded by CP046176_1_1600 or CP046176_1_345.
- ATP [cytosol] + CoA [cytosol] + H+ [extracellular space] + octadecenoate [extracellular space] => H+ [cytosol] + AMP [cytosol] + PPi [cytosol] + Octadecenoyl-CoA [cytosol]. fatty-acid-CoA ligase (octadecenoate transport via vectoral Co-A coupling) (EC 6.2.1.2, 6.2.1.3), encoded by CP046176_1_1600 or CP046176_1_345.
- ATP [cytosol] + CoA [cytosol] + H+ [extracellular space] + Hexanoate [extracellular space] => 2 H+ [cytosol] + AMP [cytosol] + PPi [cytosol] + Hexanoyl-CoA [cytosol]. fatty-acid-CoA ligase (hexanoate transport via vectoral Co-A coupling) (EC 6.2.1.2, 6.2.1.3), encoded by CP046176_1_1600 or CP046176_1_345.
- ATP [cytosol] + CoA [cytosol] + H+ [extracellular space] + octanoate [extracellular space] => 2 H+ [cytosol] + AMP [cytosol] + PPi [cytosol] + Octanoyl-CoA [cytosol]. fatty-acid-CoA ligase (octanoate transport via vectoral Co-A coupling) (EC 6.2.1.2, 6.2.1.3), encoded by CP046176_1_1600 or CP046176_1_345.
- ATP + CoA + octanoate => H+ + AMP + PPi + Octanoyl-CoA in the cytosol. octanoyl-CoA ligase (EC 6.2.1.2, 6.2.1.3), encoded by CP046176_1_1600 or CP046176_1_345. MetaNetX MNXR99205.
- ATP + CoA + octadecynoate => AMP + PPi + Octadecynoyl-CoA in the cytosol. fatty-acid--CoA ligase (octadecynoate) (EC 6.2.1.2, 6.2.1.3), encoded by CP046176_1_1600 or CP046176_1_345.
- ATP + CoA + ocdca => H+ + AMP + PPi + strcoa in the cytosol. acyl-coenzyme A ligase (EC 6.2.1.2, 6.2.1.3), encoded by CP046176_1_1600 or CP046176_1_345. MetaNetX MNXR99164.
- ATP + CoA + ddca => H+ + AMP + PPi + Lauroyl-CoA in the cytosol. acyl-coenzyme A ligase (EC 6.2.1.2, 6.2.1.3), encoded by CP046176_1_1600 or CP046176_1_345. MetaNetX MNXR120051.
- ATP + CoA + Decanoate => H+ + AMP + PPi + Decanoyl-CoA in the cytosol. fatty-acid--CoA ligase (decanoate), peroxisomal (EC 6.2.1.2, 6.2.1.3), encoded by CP046176_1_1600 or CP046176_1_345. MetaNetX MNXR118203.
- ATP + CoA + Fatty acid (Iso-C16:1) <=> H+ + AMP + PPi + Iso-C16:1 CoA in the cytosol. fatty-acid--CoA ligase (Iso-C16:1) (EC 6.2.1.2, 6.2.1.3), encoded by CP046176_1_1600 or CP046176_1_345.
- ATP + CoA + Fatty acid (Anteiso-C17:1) <=> H+ + AMP + PPi + Anteiso-C17:1 CoA in the cytosol. fatty-acid--CoA ligase (anteiso-C17:1) (EC 6.2.1.2, 6.2.1.3), encoded by CP046176_1_1600 or CP046176_1_345.
- ATP + CoA + Fatty acid (Iso-C17:1) <=> H+ + AMP + PPi + Iso-C17:1 CoA in the cytosol. fatty-acid--CoA ligase (Iso-C17:1) (EC 6.2.1.2, 6.2.1.3), encoded by CP046176_1_1600 or CP046176_1_345.
- ATP + CoA + fa1 => AMP + PPi + Iso-C14:0 CoA in the cytosol. fatty-acid--CoA ligase (Iso-C14:0) (EC 6.2.1.2, 6.2.1.3), encoded by CP046176_1_1600 or CP046176_1_345.
- ATP + CoA + fa4 => AMP + PPi + Anteiso-C15:0 CoA in the cytosol. fatty-acid--CoA ligase (anteiso-C15:0) (EC 6.2.1.2, 6.2.1.3), encoded by CP046176_1_1600 or CP046176_1_345.
- ATP + CoA + fa3 => AMP + PPi + Iso-C15:0 CoA in the cytosol. fatty-acid--CoA ligase (Iso-C15:0) (EC 6.2.1.2, 6.2.1.3), encoded by CP046176_1_1600 or CP046176_1_345.
- ATP + CoA + fa6 => AMP + PPi + Iso-C16:0 CoA in the cytosol. fatty-acid--CoA ligase (Iso-C16:0) (EC 6.2.1.2, 6.2.1.3), encoded by CP046176_1_1600 or CP046176_1_345.
- ATP + CoA + fa11 => AMP + PPi + Iso-C17:0 CoA in the cytosol. fatty-acid--CoA ligase (Iso-C17:0) (EC 6.2.1.2, 6.2.1.3), encoded by CP046176_1_1600 or CP046176_1_345.
- ATP + CoA + Oleate => H+ + AMP + PPi + cis-octadec-9-enoyl-coa in the cytosol. acyl coa transferase (c18:1(c9)) (EC 6.2.1.2, 6.2.1.3), encoded by CP046176_1_1600 or CP046176_1_345. MetaNetX MNXR122919.